AGORA 1.03 Acinetobacter calcoaceticus PHEA-2: Propanoate metabolism
Organism: Acinetobacter calcoaceticus PHEA-2
13 reactions and 21 genes.

1. 2-Hydroxybutyrate:NAD+ Oxidoreductase (2HBO), EC 1.1.1.27
   2-Hydroxybutyrate + Nicotinamide adenine dinucleotide <-> 2-Oxobutanoate + proton + Nicotinamide adenine dinucleotide - reduced  (cytosol)
   Genes: g.3519.peg.2627

2. Acetoacetyl Coenzyme A:Acetate Coa-Transferase (AACOAT), EC 6.2.1.16
   acetoacetate + ATP + Coenzyme A -> Acetoacetyl-CoA + AMP + Diphosphate  (cytosol)
   Genes: g.3519.peg.3289 or ((g.3519.peg.2483 or g.3519.peg.2756 or g.3519.peg.2088 or g.3519.peg.3289 or g.3519.peg.569) and unknown gene)

3. 2-Hydroxybutane-1,2,4-tricarboxylate hydro-lyase (MCITD2)
   Homocitrate <-> Water + cis-Homoaconitate (iAF692)  (cytosol)
   Genes: g.3519.peg.2457 or g.3519.peg.444

4. 3-Oxopropanoate:NADP+ oxidoreductase (decarboxylating, CoA-acetylating) (MMSAD5)
   Coenzyme A + 3-oxopropanoate + Nicotinamide adenine dinucleotide phosphate <-> proton + Malonyl-CoA + Nicotinamide adenine dinucleotide phosphate - reduced  (cytosol)
   Genes: g.3519.peg.2554

5. Malonyl CoA pyruvate carboxytransferase (MALCOAPYRCT)
   Malonyl-CoA + pyruvate <-> Acetyl-CoA + Oxaloacetate  (cytosol)
   Genes: g.3519.peg.2750

6. 2-Methylcitrate Synthase (MCITS), EC 2.3.3.5
   Water + Oxaloacetate + Propanoyl-CoA -> 2-methylcitrate(3-) + Coenzyme A + proton  (cytosol)
   Genes: g.3519.peg.2034

7. 2-methylcitrate dehydratase (MCITD), EC 4.2.1.79
   2-methylcitrate(3-) -> (Z)-but-2-ene-1,2,3-tricarboxylate + Water  (cytosol)
   Genes: g.3519.peg.949 or g.3519.peg.254

8. 2-Methylisocitrate Dehydratase (MICITDr), EC 4.2.1.99
   (Z)-but-2-ene-1,2,3-tricarboxylate + Water <-> (2S,3R)-3-hydroxybutane-1,2,3-tricarboxylate  (cytosol)
   Genes: g.3519.peg.167

9. methylisocitrate lyase (MCITL2), EC 4.1.3.30
   (2S,3R)-3-hydroxybutane-1,2,3-tricarboxylate <-> pyruvate + Succinate  (cytosol)
   Genes: g.3519.peg.2195

10. S 2 Methyl 3 oxopropanoyl CoA pyruvate carboxyltransferase (PYRCT)
   (S)-methylmalonyl-CoA(5-) + pyruvate <-> Oxaloacetate + Propanoyl-CoA  (cytosol)
   Genes: g.3519.peg.2750

11. Phosphate acetyltransferase (PTA2), EC 2.3.1.222, 2.3.1.8
   hydrogenphosphate + Propanoyl-CoA -> Coenzyme A + Propanoyl phosphate  (cytosol)
   Genes: g.3519.peg.2652

12. Propionate kinase (PPAKr), EC 2.7.2.15
   ADP + Propanoyl phosphate <-> ATP + propionate  (cytosol)
   Genes: g.3519.peg.2755

13. Acetate Coenzyme A Ligase (ADP-Forming) (ACCOAL), EC 6.2.1.13
   ATP + Coenzyme A + propionate -> ADP + hydrogenphosphate + Propanoyl-CoA  (cytosol)
   Genes: (g.3519.peg.1885 or g.3519.peg.2062 or g.3519.peg.2207 or g.3519.peg.1653) and unknown gene